Biosynthesis of nucleotide sugars - Chryseomicrobium aureum WGS1526
KEGG pathway cauu01250
Organism: Chryseomicrobium aureum WGS1526
Derived from the reference map by orthology, which does not show that the pathway is active here.
Only part of this genome's gene assignments is listed here.
Class: Pathway map

[Reactions]
* alpha-D-Glucosamine 1-phosphate => N-Acetyl-alpha-D-glucosamine 1-phosphate. Acetyl-CoA + alpha-D-Glucosamine 1-phosphate <=> CoA + N-Acetyl-alpha-D-glucosamine 1-phosphate (R05332, EC 2.3.1.157). Catalysed by bifunctional UDP-N-acetylglucosamine pyrophosphorylase / glucosamine-1-phosphate N-acetyltransferase: glmU (ACF3OH_13600).
* N-Acetyl-alpha-D-glucosamine 1-phosphate => UDP-N-acetyl-alpha-D-glucosamine. UTP + N-Acetyl-alpha-D-glucosamine 1-phosphate <=> Diphosphate + UDP-N-acetyl-alpha-D-glucosamine (R00416, EC 2.7.7.23). Catalysed by bifunctional UDP-N-acetylglucosamine pyrophosphorylase / glucosamine-1-phosphate N-acetyltransferase: glmU.
